lane122s000601_bin.8.s (franciscozorrilla/soil_auxo): Nucleotide Metabolism
Organism: an organism or community that the file does not name
4 reactions and 1 gene.
The model file names no subsystems; reactions are grouped by the subsystem or pathway that their identifiers have in BiGG, VMH, KEGG or MetaCyc, so a group may be only a fragment of its pathway.

reaction | equation | compartment | EC | gene rule | PMID
ADK2_1: Adenylate kinase (Inorganic triphosphate) | AMP + Inorganic triphosphate <=> ADP + Diphosphate | cytosol | - | - | -
CMPDAi: CMP deaminase | CMP + H2O + H+ => Ammonium + UMP | cytosol | 3.5.4.12 | - | -
CTPS1: CTP synthase  NH3 | ATP + Ammonium + UTP => ADP + CTP + 2 H+ + Phosphate | cytosol | 6.3.4.2 | NODE_4_length_6826_cov_1_168914_4 | -
PUNP1_1: Purine-nucleoside phosphorylase (Adenosine) | Adenosine + Phosphate <=> Adenine + Alpha-D-Ribose 1-phosphate | cytosol | - | - | -